Fatty acid synthesis in an organism or community that the file does not name
Subsystem of JX_bin_39_pep (JianfengLiu1/Biohydrogen_GEMs_iMeta), a genome-scale metabolic model of an organism or community that the file does not name. It holds 4 reactions and 5 genes.
The model file names no subsystems; reactions are grouped by the subsystem or pathway that their identifiers have in BiGG, VMH, KEGG or MetaCyc, so a group may be only a fragment of its pathway.

reaction | equation | compartment | EC | gene rule | PMID
FASC141ACP: Fatty acid biosynthesis (n-C14:1) | Dodecanoyl-ACP (n-C12:0ACP) + 2 H+ + Malonyl-[acyl-carrier protein] + NADPH => Acyl carrier protein + CO2 + H2O + NADP+ + Cis-tetradec-7-enoyl-[acyl-carrier protein] (n-C14:1) | cytosol | - | JX_bin_39_GM000906 or (JX_bin_39_GM000701 and JX_bin_39_GM000906) | -
KAS13: B-ketoacyl synthetase (octadecanoate) | Acetyl-CoA + 23 H+ + 8 Malonyl CoA + 16 NADPH => 8 CO2 + 9 CoA + 7 H2O + 16 NADP+ + Octadecanoate (n-C18:0) | cytosol | 2.3.1.41 | JX_bin_39_GM000905 and JX_bin_39_GM000908 and JX_bin_39_GM000909 | -
KAS17: B-ketoacyl synthetase (n-C18:1) | Acetyl-CoA + 22 H+ + 8 Malonyl CoA + 15 NADPH => 8 CO2 + 9 CoA + 7 H2O + 15 NADP+ + Octadecenoate (n-C18:1) | cytosol | - | JX_bin_39_GM000905 and JX_bin_39_GM000908 and JX_bin_39_GM000909 | -
KAS7: B-ketoacyl synthetase (n-C16:1) | Acetyl-CoA + 19 H+ + 7 Malonyl CoA + 13 NADPH => 7 CO2 + 8 CoA + 6 H2O + Hexadecenoate (n-C16:1) + 13 NADP+ | cytosol | - | JX_bin_39_GM000905 and JX_bin_39_GM000908 and JX_bin_39_GM000909 | -

Genes: JX_bin_39_GM000906, JX_bin_39_GM000701, JX_bin_39_GM000905, JX_bin_39_GM000908, JX_bin_39_GM000909